erythritol biosynthesis I in an organism or community that the file does not name
Subsystem of E_rectale_ATCC33656 (cumbof/muODE), a genome-scale metabolic model of an organism or community that the file does not name. It holds 5 reactions and 6 genes.

1. Ethanol:NADP+ oxidoreductase, EC 1.1.1.2
   NADP + Ethanol <-> H+ + NADPH + Acetaldehyde  (cytosol)
   Genes: NC_012781_1_1973 or NC_012781_1_2208 or NC_012781_1_2701 or NC_012781_1_86 or NC_012781_1_946

2. Glycerol:NADP+ oxidoreductase, EC 1.1.1.2
   NADP + Glycerol <-> H+ + NADPH + D-Glyceraldehyde  (cytosol)
   Genes: NC_012781_1_1973 or NC_012781_1_2208 or NC_012781_1_2701 or NC_012781_1_3064 or NC_012781_1_86 or NC_012781_1_946

3. (R)-Mevalonate:NADP+ oxidoreductase, EC 1.1.1.2
   NADPH + Mevaldate -> NADP + Mevalonic acid  (cytosol)
   Genes: NC_012781_1_1973 or NC_012781_1_2208 or NC_012781_1_2701 or NC_012781_1_86 or NC_012781_1_946

4. indole-3-ethanol:NADP+ oxidoreductase, EC 1.1.1.2
   NADP + Tryptophol <-> H+ + NADPH + Indoleacetaldehyde  (cytosol)
   Genes: NC_012781_1_1973 or NC_012781_1_2208 or NC_012781_1_2701 or NC_012781_1_86 or NC_012781_1_946

5. 6-Hydroxyhexanoate:NADP+ oxidoreductase, EC 1.1.1.2
   NADP + 6-Hydroxyhexanoate <-> H+ + NADPH + 6-Oxohexanoate  (cytosol)
   Genes: NC_012781_1_1973 or NC_012781_1_2208 or NC_012781_1_2701 or NC_012781_1_86 or NC_012781_1_946